Lactobacillus taiwanensis strain 111m (Tjmoutinho/Lactobacillus): Anthocyanin biosynthesis
Organism: Lactobacillus taiwanensis
6 reactions and 1 gene.
The model file names no subsystems; reactions are grouped by the subsystem or pathway that their identifiers have in BiGG, VMH, KEGG or MetaCyc, so a group may be only a fragment of its pathway.

- 4-Coumaroyl-CoA + Pelargonin <-> CoA + Pelargonidin 3-O-beta-D-glucoside 5-O-(6-coumaroyl-beta-D-glucoside) in the cytosol. hydroxycinnamoyl-CoA:anthocyanidin 3,5-diglucoside 5-O-glucoside-6'''-O-hydroxycinnamoyltransferase (EC 2.3.1.153), encoded by 508451_._18_._peg_._460.
- Caffeoyl-CoA + Cyanin <-> CoA + Cyanidin 3-glucoside 5-caffeoylglucoside in the cytosol. hydroxycinnamoyl-CoA:anthocyanidin 3,5-diglucoside 5-O-glucoside-6'''-O-hydroxycinnamoyltransferase (EC 2.3.1.153), encoded by 508451_._18_._peg_._460.
- Caffeoyl-CoA + Delphin <-> CoA + Delphinidin 3-glucoside 5-caffoyl-glucoside in the cytosol. hydroxycinnamoyl-CoA:anthocyanidin 3,5-diglucoside 5-O-glucoside-6'''-O-hydroxycinnamoyltransferase (EC 2.3.1.153), encoded by 508451_._18_._peg_._460.
- 4-Coumaroyl-CoA + Delphin <-> CoA + Delphinidin 3-O-beta-D-glucoside 5-O-(6-coumaroyl-beta-D-glucoside) in the cytosol. hydroxycinnamoyl-CoA:anthocyanidin 3,5-diglucoside 5-O-glucoside-6'''-O-hydroxycinnamoyltransferase (EC 2.3.1.153), encoded by 508451_._18_._peg_._460.
- Caffeoyl-CoA + Pelargonin <-> CoA + Pelargonidin 3-glucoside 5-caffeoylglucoside in the cytosol. hydroxycinnamoyl-CoA:anthocyanidin 3,5-diglucoside 5-O-glucoside-6'''-O-hydroxycinnamoyltransferase (EC 2.3.1.153), encoded by 508451_._18_._peg_._460.
- 4-Coumaroyl-CoA + Cyanin <-> CoA + Cyanidin 3-O-beta-D-glucoside 5-O-(6-coumaroyl-beta-D-glucoside) in the cytosol. hydroxycinnamoyl-CoA:anthocyanidin 3,5-diglucoside 5-O-glucoside-6'''-O-hydroxycinnamoyltransferase (EC 2.3.1.153), encoded by 508451_._18_._peg_._460.